Organism: Homo sapiens
Category: Metabolic

## Summary
A triglyceride (TG, triacylglycerol, TAG, or triacylglyceride) is an ester derived from glycerol and three fatty acids. Triglycerides are the main constituents of body fat in humans and other animals, as well as vegetable fat. They are also present in the blood to enable the bidirectional transference of adipose fat and blood glucose from the liver, and are a major component of human skin oils. (Wikipedia) De novo biosynthesis of triglycerides is also known as the phosphatidic acid pathway, and it is mainly associated with the liver and adipose tissue. All membrane-localized enzymes are coloured dark green in the image. First, dihydroxyacetone phosphate (or glycerone phosphate) from glycolysis is used by the cytosolic enzyme glycerol-3-phosphate dehydrogenase [NAD(+)] to synthesize sn-glycerol 3-phosphate. Second, the mitochondrial outer membrane enzyme glycerol-3-phosphate acyltransferase esterifies an acyl-group to the sn-1 position of sn-glycerol 3-phosphate to form 1-acyl-sn-glycerol 3-phosphate (lysophosphatidic acid or LPA). The next three steps are localized to the endoplasmic reticulum membrane. The enzyme 1-acyl-sn-glycerol-3-phosphate acyltransferase converts LPA into phosphatidic acid (1,2-diacyl-sn-glycerol 3-phosphate) by esterifying an acyl-group to the sn-2 position of the glycerol backbone. Next, magnesium-dependent phosphatidate phosphatase catalyzes the conversion of phosphatidic acid into diacylglycerol. Last, the enzyme diacylglycerol O-acyltransferase synthesizes triacylglycerol from diacylglycerol and a fatty acyl-CoA.

## Steps
1. NADH + Dihydroxyacetone phosphate + Hydrogen Ion => NAD + Glycerol 3-phosphate; catalysed by Glycerol-3-phosphate dehydrogenase [NAD(+)], cytoplasmic (GPD1)
2. Glycerol 3-phosphate + cis-Vaccenoyl-CoA => Coenzyme A + LPA(18:1(11Z)/0:0); catalysed by Glycerol-3-phosphate acyltransferase 1, mitochondrial (GPAM)
3. gamma-Linolenoyl-CoA + LPA(18:1(11Z)/0:0) => Coenzyme A + PA(18:1(11Z)/18:3(6Z,9Z,12Z)); catalysed by 1-acyl-sn-glycerol-3-phosphate acyltransferase alpha (AGPAT1)
4. PA(18:1(11Z)/18:3(6Z,9Z,12Z)) + Water => DG(18:1(11Z)/18:3(6Z,9Z,12Z)/0:0) + Phosphate; catalysed by Phosphatidate phosphatase LPIN1 (LPIN1)
5. Docosahexaenoyl-CoA + DG(18:1(11Z)/18:3(6Z,9Z,12Z)/0:0) => Coenzyme A + TG(18:1(11Z)/18:3(6Z,9Z,12Z)/22:6(4Z,7Z,10Z,13Z,16Z,19Z)); catalysed by Diacylglycerol O-acyltransferase 1 (DGAT1)

## Linked pathways
Glycolysis via Dihydroxyacetone phosphate

## Proteins
Glycerol-3-phosphate acyltransferase 1, mitochondrial (GPAM, Q9HCL2); Glycerol-3-phosphate dehydrogenase [NAD(+)], cytoplasmic (GPD1, P21695); 1-acyl-sn-glycerol-3-phosphate acyltransferase alpha (AGPAT1, Q99943); Diacylglycerol O-acyltransferase 1 (DGAT1, O75907); Phosphatidate phosphatase LPIN1 (LPIN1, Q14693)

## Metabolites
Coenzyme A; DG(18:1(11Z)/18:3(6Z,9Z,12Z)/0:0); Dihydroxyacetone phosphate; Docosahexaenoyl-CoA; Glycerol 3-phosphate; Hydrogen Ion; LPA(18:1(11Z)/0:0); NAD; NADH; PA(18:1(11Z)/18:3(6Z,9Z,12Z)); Phosphate; TG(18:1(11Z)/18:3(6Z,9Z,12Z)/22:6(4Z,7Z,10Z,13Z,16Z,19Z)); Water; cis-Vaccenoyl-CoA; gamma-Linolenoyl-CoA

## References
PMID 18238778, PMID 21873652, PMID 16214399, PMID 8944226, PMID 24549054, PMID 7772607, PMID 14702039, PMID 17974005

Pathway: De Novo Triacylglycerol Biosynthesis TG(18:1(11Z)/18:3(6Z,9Z,12Z)/22:6(4Z,7Z,10Z,13Z,16Z,19Z)) (SMP0021956, PW022831)